A KEGG organism pathway
Organism: Corticium candelabrum (Eukaryotes > Animals > other Metazoa > Poriferans)
Projected from a reference pathway through KEGG orthologs, so not all of it need apply to this organism.
Only part of this genome's gene assignments is listed here.

## Reaction sequence 1
1) D-Fructose 6-phosphate => D-Glucosamine 6-phosphate. L-Glutamine + D-Fructose 6-phosphate <=> L-Glutamate + D-Glucosamine 6-phosphate (R00768, EC 2.6.1.16). Catalysed by glutamine---fructose-6-phosphate transaminase (isomerizing): 134179112.
2) D-Glucosamine 6-phosphate => N-Acetyl-D-glucosamine 6-phosphate. Acetyl-CoA + D-Glucosamine 6-phosphate <=> CoA + N-Acetyl-D-glucosamine 6-phosphate (R02058, EC 2.3.1.4). Catalysed by glucosamine-phosphate N-acetyltransferase: 134191067.
3) N-Acetyl-D-glucosamine 6-phosphate <=> N-Acetyl-alpha-D-glucosamine 1-phosphate (R08193, EC 5.4.2.3). Catalysed by phosphoacetylglucosamine mutase: 134180203.
4) N-Acetyl-alpha-D-glucosamine 1-phosphate => UDP-N-acetyl-alpha-D-glucosamine. UTP + N-Acetyl-alpha-D-glucosamine 1-phosphate <=> Diphosphate + UDP-N-acetyl-alpha-D-glucosamine (R00416, EC 2.7.7.23). Catalysed by UDP-N-acetylglucosamine/UDP-N-acetylgalactosamine diphosphorylase: 134181530.

## Reaction sequence 2 (genes listed for only part of it)
1) UDP-N-acetyl-alpha-D-glucosamine => N-Acetyl-D-mannosamine. UDP-N-acetyl-alpha-D-glucosamine + H2O <=> N-Acetyl-D-mannosamine + UDP (R00414, EC 3.2.1.183). Catalysed by bifunctional UDP-N-acetylglucosamine 2-epimerase / N-acetylmannosamine kinase: 134180548.
2) N-Acetyl-D-mannosamine => N-Acetyl-D-mannosamine 6-phosphate. ATP + N-Acetyl-D-mannosamine <=> ADP + N-Acetyl-D-mannosamine 6-phosphate (R02705, EC 2.7.1.60). Catalysed by bifunctional UDP-N-acetylglucosamine 2-epimerase / N-acetylmannosamine kinase: 134180548.
3) N-Acetyl-D-mannosamine 6-phosphate => N-Acetylneuraminate 9-phosphate. N-Acetylneuraminate 9-phosphate + Orthophosphate <=> N-Acetyl-D-mannosamine 6-phosphate + Phosphoenolpyruvate + H2O (R04435, EC 2.5.1.56, 2.5.1.57). Catalysed by sialic acid synthase: 134180559.
4) N-Acetylneuraminate 9-phosphate => N-Acetylneuraminate. N-Acetylneuraminate 9-phosphate + H2O <=> N-Acetylneuraminate + Orthophosphate (R01805, EC 3.1.3.29). Catalysed by N-acylneuraminate-9-phosphatase: 134180365.
5) N-Acetylneuraminate <=> CMP-N-acetylneuraminate. Reaction R01117.
6) CMP-N-acetylneuraminate <=> CMP-N-glycoloylneuraminate. Reaction R01115.

## Reaction sequence 3
1) alpha-D-Glucose => alpha-D-Glucose 6-phosphate. ATP + alpha-D-Glucose <=> ADP + alpha-D-Glucose 6-phosphate (R01786, EC 2.7.1.1). Catalysed by hexokinase: 134187997.
2) alpha-D-Glucose 6-phosphate => D-Glucose 1-phosphate. D-Glucose 1-phosphate <=> alpha-D-Glucose 6-phosphate (R00959, EC 5.4.2.2). Catalysed by phosphoglucomutase: 134185722; phosphoglucomutase / phosphopentomutase: 134190424.
3) D-Glucose 1-phosphate => UDP-glucose. UTP + D-Glucose 1-phosphate <=> Diphosphate + UDP-glucose (R00289, EC 2.7.7.9). Catalysed by UTP--glucose-1-phosphate uridylyltransferase: 134180195.

## Reaction sequence 4
1) GDP-mannose => GDP-4-dehydro-6-deoxy-D-mannose. GDP-mannose <=> GDP-4-dehydro-6-deoxy-D-mannose + H2O (R00888, EC 4.2.1.47). Catalysed by GDPmannose 4,6-dehydratase: 134179152.
2) GDP-4-dehydro-6-deoxy-D-mannose => GDP-L-fucose. GDP-L-fucose + NADP+ <=> GDP-4-dehydro-6-deoxy-D-mannose + NADPH + H+ (R05692, EC 1.1.1.271). Catalysed by GDP-L-fucose synthase: 134182670.

## Reaction sequence 5
1) UDP-glucose => UDP-glucuronate. UDP-glucose + H2O + 2 NAD+ <=> UDP-glucuronate + 2 NADH + 2 H+ (R00286, EC 1.1.1.22). Catalysed by UDPglucose 6-dehydrogenase: 134181960.
2) UDP-glucuronate <=> UDP-D-galacturonate (R01385, EC 5.1.3.6). Catalysed by UDP-glucuronate 4-epimerase: 134180151, 134186528, 134193829.

## Reaction sequence 6 (genes listed for only part of it)
1) D-Mannose => D-Mannose 6-phosphate. ATP + D-Mannose <=> ADP + D-Mannose 6-phosphate (R01326, EC 2.7.1.1). Catalysed by hexokinase: 134187997.
2) D-Mannose 6-phosphate <=> D-Mannose 1-phosphate (R01818, EC 5.4.2.8). Catalysed by phosphomannomutase: 134183943.
3) D-Mannose 1-phosphate => GDP-mannose. Reaction R00885.

## Reaction sequence 7 (genes listed for only part of it)
1) myo-Inositol => D-Glucuronate. myo-Inositol + Oxygen <=> D-Glucuronate + H2O (R01184, EC 1.13.99.1). Catalysed by inositol oxygenase: 134191612.
2) D-Glucuronate => D-Glucuronate 1-phosphate. ATP + D-Glucuronate <=> ADP + D-Glucuronate 1-phosphate (R01476, EC 2.7.1.43). Catalysed by glucuronokinase: 134183132.
3) D-Glucuronate 1-phosphate => UDP-glucuronate. Reaction R01381.

## Further reactions
* N-Acetyl-alpha-D-galactosamine 1-phosphate => UDP-N-acetyl-D-galactosamine. UTP + N-Acetyl-alpha-D-galactosamine 1-phosphate <=> Diphosphate + UDP-N-acetyl-D-galactosamine (R10183, EC 2.7.7.83). Catalysed by UDP-N-acetylglucosamine/UDP-N-acetylgalactosamine diphosphorylase: 134181530.
* D-Mannose 6-phosphate => 3-Deoxy-D-glycero-D-galacto-non-2-ulopyranosonate 9-phosphate. Phosphoenolpyruvate + D-Mannose 6-phosphate + H2O <=> 3-Deoxy-D-glycero-D-galacto-non-2-ulopyranosonate 9-phosphate + Orthophosphate (R11439, EC 2.5.1.132). Catalysed by sialic acid synthase: 134180559.
* UDP-glucuronate => UDP-D-xylose. UDP-glucuronate <=> UDP-D-xylose + CO2 (R01384, EC 4.1.1.35). Catalysed by UDP-glucuronate decarboxylase: 134184312.
* N-Acetyl-D-glucosamine => N-Acetyl-D-glucosamine 6-phosphate. ATP + N-Acetyl-D-glucosamine <=> ADP + N-Acetyl-D-glucosamine 6-phosphate (R01201, EC 2.7.1.59). Catalysed by N-acetylglucosamine kinase: 134178137.
* alpha-D-Galactose => alpha-D-Galactose 1-phosphate. ATP + alpha-D-Galactose <=> ADP + alpha-D-Galactose 1-phosphate (R01092, EC 2.7.1.6). Catalysed by galactokinase: 134184023.
* UDP-glucose <=> UDP-alpha-D-galactose (R00291, EC 5.1.3.2). Catalysed by UDP-glucose 4-epimerase: 134183781.
* alpha-D-Glucose 6-phosphate <=> D-Fructose 6-phosphate (R13199, EC 5.3.1.9). Catalysed by glucose-6-phosphate isomerase: 134189434.
* D-Fructose => D-Fructose 6-phosphate. ATP + D-Fructose <=> ADP + D-Fructose 6-phosphate (R00760, EC 2.7.1.1). Catalysed by hexokinase: 134187997.
* D-Glucosamine => D-Glucosamine 6-phosphate. ATP + D-Glucosamine <=> ADP + D-Glucosamine 6-phosphate (R01961, EC 2.7.1.1). Catalysed by hexokinase: 134187997.
* N-Acetyl-D-galactosamine => N-Acetyl-alpha-D-galactosamine 1-phosphate. N-Acetyl-D-galactosamine + ATP <=> N-Acetyl-alpha-D-galactosamine 1-phosphate + ADP (R08967, EC 2.7.1.157). Catalysed by N-acetylgalactosamine kinase: 134185968.

The pathway described above: Biosynthesis of nucleotide sugars - Corticium candelabrum
KEGG pathway cclm01250
Class: Pathway map

## Modules complete in this genome
* UDP-Glc biosynthesis, Glc => UDP-Glc (M00549)
* UDP-Gal biosynthesis, Gal => UDP-Gal (M00554)
* UDP-GlcNAc biosynthesis, eukaryotes, Fru-6P => UDP-GlcNAc (M00892)
* CMP-Neu5Ac/Neu5Gc biosynthesis, animals, UDP-GlcNAc => CMP-Neu5Ac => CMP-Neu5Gc (M00955)
* GDP-L-Fuc biosynthesis, GDP-Man => GDP-L-Fuc (M01016)
* UDP-GlcA/GalA biosynthesis, UDP-Glc => UDP-GlcA => UDP-GalA (M00999)
* UDP-GlcNAc biosynthesis, GlcNAc => UDP-GlcNAc (M01003)
* GDP-Man biosynthesis, Man => GDP-Man (M01015)
* GDP-Man biosynthesis, Fru-6P => GDP-Man (M01000)
